One subsystem of Prokaryote_Universal (emmamglass/reconstructor), a genome-scale metabolic model of an organism or community that the file does not name: 4 reactions.
The model file names no subsystems; reactions are grouped by the subsystem or pathway that their identifiers have in BiGG, VMH, KEGG or MetaCyc, so a group may be only a fragment of its pathway.

reaction | equation | compartment | EC | gene rule | PMID
rxn47935_c | H2O + FAD + (2S,3R)-4-(2-aminophenyl)-2-amino-3-hydroxy-4-oxobutanoate <-> 2 H+ + FADH2 + (2S,3R)-2-[(2-aminophenyl)amino]-3-carboxy-3-hydroxypropanoate | cytosol | 2.6.99.- | - | -
rxn46154_c | NAD + (2S,3R)-2-[(2-aminophenyl)amino]-3-carboxy-3-hydroxypropanoate <-> NADH + H+ + (2S,3R)-2-[(2-aminophenyl)amino]-3-carboxy-3-oxopropanoate | cytosol | - | - | -
rxn41207_c | H+ + (2S,3R)-2-[(2-aminophenyl)amino]-3-carboxy-3-oxopropanoate -> CO2 + 3-[(2-aminophenyl)amino]-2-oxopropanoate | cytosol | - | - | -
rxn43592_c | 3-[(2-aminophenyl)amino]-2-oxopropanoate -> H2O + 3,4-dihydroquinoxaline-2-carboxylate | cytosol | - | - | -

Subsystem: quinoxaline-2-carboxylate biosynthesis